Cardiolipin Biosynthesis CL(15:0/16:0/16:0/25:0) (SMP0204672)

Organism: Homo sapiens
Category: Metabolic

Description
Cardiolipin (CL) is an important component of the inner mitochondrial membrane where it constitutes about 20% of the total lipid composition. It is essential for the optimal function of numerous enzymes that are involved in mitochondrial energy metabolism (Wikipedia). Cardiolipin biosynthesis occurs mainly in the mitochondria, but there also exists an alternative synthesis route for CDP-diacylglycerol that takes place in the endoplasmic reticulum. This second route may supplement this pathway. All membrane-localized enzymes are coloured dark green in the image. First, dihydroxyacetone phosphate (or glycerone phosphate) from glycolysis is used by the cytosolic enzyme glycerol-3-phosphate dehydrogenase [NAD(+)] to synthesize sn-glycerol 3-phosphate. Second, the mitochondrial outer membrane enzyme glycerol-3-phosphate acyltransferase esterifies an acyl-group to the sn-1 position of sn-glycerol 3-phosphate to form 1-acyl-sn-glycerol 3-phosphate (lysophosphatidic acid or LPA). Third, the enzyme 1-acyl-sn-glycerol-3-phosphate acyltransferase converts LPA into phosphatidic acid (PA or 1,2-diacyl-sn-glycerol 3-phosphate) by esterifying an acyl-group to the sn-2 position of the glycerol backbone. PA is then transferred to the inner mitochondrial membrane to continue cardiolipin synthesis. Fourth, magnesium-dependent phosphatidate cytidylyltransferase catalyzes the conversion of PA into CDP-diacylglycerol. Fifth, CDP-diacylglycerol--glycerol-3-phosphate 3-phosphatidyltransferase synthesizes phosphatidylglycerophosphate (PGP). Sixth, phosphatidylglycerophosphatase and protein-tyrosine phosphatase dephosphorylates PGP to form phosphatidylglycerol (PG). Last, cardiolipin synthase catalyzes the synthesis of cardiolipin by transferring a phosphatidyl group from a second CDP-diacylglycerol to PG. It requires a divalent metal cation cofactor.

Proteins
Glycerol-3-phosphate dehydrogenase [NAD(+)], cytoplasmic (GPD1, P21695); 1-Acyl-sn-glycerol-3-phosphate acyltransferase epsilon (AGPAT5, Q9NUQ2); Phosphatidate cytidylyltransferase 2 (CDS2, O95674); CDP-diacylglycerol--glycerol-3-phosphate 3-phosphatidyltransferase, mitochondrial (PGS1, Q32NB8); Phosphatidylglycerophosphatase and protein-tyrosine phosphatase 1 (PTPMT1, Q8WUK0); Cardiolipin synthase (CRLS1, Q9UJA2); Glycerol-3-phosphate acyltransferase

Genes in the diagram
GPAM

Metabolites
CDP-DG(15:0/16:0); CDP-DG(16:0/25:0); CL(15:0/16:0/16:0/25:0); Coenzyme A; Cytidine monophosphate; Cytidine triphosphate; Dihydroxyacetone phosphate; Glycerol 3-phosphate; Hydrogen Ion; LysoPA(15:0/0:0); NAD; NADH; PA(15:0/16:0); Pentadecanoyl-CoA; PG(16:0/16:0); PGP(15:0/16:0); Phosphate; Pyrophosphate; Water

Reactions among these elements
1. Dihydroxyacetone phosphate + NADH => Glycerol 3-phosphate + NAD; enzyme: Glycerol-3-phosphate dehydrogenase [NAD(+)], cytoplasmic (GPD1)
2. CDP-DG(15:0/16:0) + Glycerol 3-phosphate => PGP(15:0/16:0) + Cytidine monophosphate; enzyme: CDP-diacylglycerol--glycerol-3-phosphate 3-phosphatidyltransferase, mitochondrial
3. Pentadecanoyl-CoA + Glycerol 3-phosphate => Coenzyme A + LysoPA(15:0/0:0); enzyme: Glycerol-3-phosphate acyltransferase (GPAM), glycerol-3-phosphate acyltransferase

References
PMID 16678169, PMID 21173190, PMID 22409430, PMID 16460752, PMID 24549054, PMID 7772607, PMID 14702039, PMID 17974005